AGORA2 Streptococcus agalactiae FSL S3 337: Inositol phosphate metabolism
Organism: Streptococcus agalactiae FSL S3 337
6 reactions and 5 genes.

1. ATP:1D-Myo-Inositol-1, 3, 4, 6-Tetrakisphosphate 5-Phosphotransferase, EC 2.7.1.140
   ATP + myo-inositol 1,3,4,6-tetrakisphosphate(8-) → ADP + proton + myo-inositol 1,3,4,5,6-pentakisphosphate(10-)  (cytosol)
   Genes: SAG0037_RS116385 or WP_000604238.1

2. myo-Inositol-hexakisphosphate 6-phosphohydrolase
   Water + myo-inositol hexakisphosphate(12-) ⇌ myo-inositol 1,3,4,5,6-pentakisphosphate(10-) + hydrogenphosphate  (cytosol)
   Genes: SAG0037_RS117430

3. Myo-Inositol 1-Phosphatase, EC 3.1.3.25
   Water + 1D-myo-inositol 1-phosphate(2-) → myo-inositol + hydrogenphosphate  (cytosol)
   Genes: SAG0037_RS119265

4. Myo-Inositol 3-Phosphatase, EC 3.1.3.25
   Water + 1D-myo-inositol 3-phosphate(2-) → myo-inositol + hydrogenphosphate  (cytosol)
   Genes: SAG0037_RS119265

5. Myo-Inositol 4-Phosphatase, EC 3.1.3.25
   Water + 1D-myo-inositol 4-phosphate(2-) → myo-inositol + hydrogenphosphate  (cytosol)
   Genes: SAG0037_RS119265

6. ATP:1-phosphatidyl-1D-myo-inositol-4-phosphate 5-phosphotransferase
   ATP + 1-phosphatidyl-1D-myo-inositol 4-phosphate(3-) ⇌ ADP + proton + phosphatidylinositol 4,5-bisphosphate  (cytosol)
   Genes: QOR44_RS03075 [WP_001127193.1]

Genes: SAG0037_RS116385, WP_000604238.1, SAG0037_RS119265, SAG0037_RS117430, QOR44_RS03075